Path2Models BMID000000141912: Nitrogen metabolism
Organism: Chlorobaculum parvum (strain NCIB 8327)
16 reactions and 29 genes.
The model assigns no subsystems; reactions are grouped by the KEGG pathway of their KEGG reaction, so a group may be only a fragment of its pathway. Arrows are two-way because the pipeline did not curate directions.

1. L-Glutamate:ammonia ligase (ADP-forming), EC 6.3.1.2
   H(+) + L-glutamine zwitterion + ADP + phosphate <-> NH4(+) + ATP + L-glutamate  (intracellular)
   Genes: Cpar_0754 or MetaCyc_GH95_782_MONOMER

2. L-Glutamate:NADP+ oxidoreductase (transaminating), EC 1.4.1.13
   H(+) + 2-oxoglutarate + L-glutamine zwitterion + NADPH <-> NADP(+) + 2 L-glutamate  (intracellular)
   Genes: Cpar_0468 or Cpar_1491 or Cpar_1246 or Cpar_1901 or Cpar_1424 or MetaCyc_GH95_30_MONOMER or MetaCyc_GH95_1534_MONOMER or MetaCyc_GH95_1796_MONOMER

3. L-glutamate:NAD+ oxidoreductase (transaminating), EC 1.4.1.14
   H(+) + NADH(2-) + 2-oxoglutarate + L-glutamine zwitterion <-> NAD(+) + 2 L-glutamate  (intracellular)
   Genes: Cpar_0468 or Cpar_1491 or Cpar_1246 or Cpar_1901 or Cpar_1424 or MetaCyc_GH95_1534_MONOMER

4. L-glutamate:NAD+ oxidoreductase (deaminating), EC 1.4.1.2, 1.4.1.3, 1.4.1.4
   H2O + NAD(+) + L-glutamate <-> H(+) + NADH(2-) + NH4(+) + 2-oxoglutarate  (intracellular)
   Genes: Cpar_1901 or Cpar_0468 or Cpar_1246 or Cpar_1491

5. L-Glutamate:NADP+ oxidoreductase (deaminating), EC 1.4.1.13, 1.4.1.2, 1.4.1.3, 1.4.1.4
   H2O + NADP(+) + L-glutamate <-> H(+) + NH4(+) + 2-oxoglutarate + NADPH  (intracellular)
   Genes: Cpar_1901 or Cpar_0468 or Cpar_1246 or Cpar_1491 or MetaCyc_GH95_30_MONOMER or MetaCyc_GH95_1534_MONOMER or MetaCyc_GH95_1796_MONOMER

6. L-glutamate:ferredoxin oxidoreductase (transaminating), EC 1.4.7.1
   2 H(+) + 2 reduced ferredoxin + 2-oxoglutarate + L-glutamine zwitterion <-> 2 oxidized ferredoxin + 2 L-glutamate  (intracellular)
   Genes: Cpar_1492 or MetaCyc_GH95_222_MONOMER or MetaCyc_GH95_1534_MONOMER or MetaCyc_GH95_1535_MONOMER

7. reduced ferredoxin:dinitrogen oxidoreductase (ATP-hydrolysing), EC 1.18.6.1
   8 H(+) + 8 reduced ferredoxin + 16 H2O + 16 ATP + dinitrogen <-> 2 NH4(+) + 8 oxidized ferredoxin + 16 ADP + 16 phosphate + H2  (intracellular)
   Genes: Cpar_1619 or Cpar_1622 or Cpar_1623 or MetaCyc_GH95_230_MONOMER or MetaCyc_GH95_769_MONOMER or MetaCyc_GH95_1661_MONOMER or MetaCyc_GH95_1664_MONOMER or MetaCyc_GH95_1665_MONOMER or MetaCyc_GH95_1666_MONOMER or MetaCyc_GH95_1667_MONOMER

8. nitrite:ferredoxin oxidoreductase, EC 1.7.7.2
   nitrite + 2 oxidized ferredoxin + H2O <-> 2 reduced ferredoxin + nitrate  (intracellular)
   Genes: MetaCyc_GH95_33_MONOMER

9. nitrite:acceptor oxidoreductase, EC 1.7.99.4
   nitrite + H2O + an oxidized electron acceptor <-> nitrate + AH2  (intracellular)
   Genes: MetaCyc_GH95_33_MONOMER

10. nitrite:NAD+ oxidoreductase, EC 1.17.3.2, 1.7.1.1, 1.7.1.2
   H(+) + NADH(2-) + nitrate <-> nitrite + H2O + NAD(+)  (intracellular)
   Genes: MetaCyc_GH95_33_MONOMER

11. ammonia:NAD+ oxidoreductase, EC 1.7.1.10, 1.7.99.1
   2 H(+) + NADH(2-) + hydroxylamine <-> NH4(+) + H2O + NAD(+)  (intracellular)
   Genes: MetaCyc_GH95_508_MONOMER

12. Reduced flavodoxin:dinitrogen oxidoreductase (ATP-hydrolysing), EC 1.19.6.1
   H2O + ATP + 6 a reduced flavodoxin + dinitrogen <-> 2 NH4(+) + 6 an oxidized flavodoxin + ADP + phosphate  (intracellular)
   Genes: Cpar_1619 or Cpar_1622 or Cpar_1623

13. Carbon-dioxide:ammonia ligase (ADP-forming,carbamate-phosphorylating), EC 6.3.4.16
   3 H(+) + carbamoyl phosphate(2-) + 2 ADP + phosphate <-> CO(2) + NH4(+) + H2O + 2 ATP  (intracellular)
   Genes: MetaCyc_GH95_2029_MONOMER

14. Nitrite reductase (NAD(P)H), EC 1.7.1.4
   5 H(+) + nitrite + 3 NADPH <-> NH4(+) + 2 H2O + 3 NADP(+)  (intracellular)

15. nitrite:NADP+ oxidoreductase, EC 1.7.1.1, 1.7.1.2, 1.7.1.3
   H(+) + nitrate + NADPH <-> nitrite + H2O + NADP(+)  (intracellular)
   Genes: MetaCyc_GH95_33_MONOMER

16. Nitrile aminohydrolase, EC 3.5.5.1, 3.5.5.2, 3.5.5.5, 3.5.5.7
   2 H2O + a nitrile <-> NH4(+) + fatty acid anion  (intracellular)
   Genes: MetaCyc_GH95_1624_MONOMER or MetaCyc_GH95_1644_MONOMER or MetaCyc_GH95_1804_MONOMER

Genes: Cpar_0468, Cpar_1491, Cpar_1246, Cpar_1901, Cpar_1424, MetaCyc_GH95_30_MONOMER, MetaCyc_GH95_1534_MONOMER, MetaCyc_GH95_1796_MONOMER, Cpar_0754, MetaCyc_GH95_782_MONOMER, Cpar_1492, MetaCyc_GH95_222_MONOMER, MetaCyc_GH95_1535_MONOMER, Cpar_1619, Cpar_1622, Cpar_1623, MetaCyc_GH95_230_MONOMER, MetaCyc_GH95_769_MONOMER, MetaCyc_GH95_1661_MONOMER, MetaCyc_GH95_1664_MONOMER, MetaCyc_GH95_1665_MONOMER, MetaCyc_GH95_1666_MONOMER, MetaCyc_GH95_1667_MONOMER, MetaCyc_GH95_2029_MONOMER, MetaCyc_GH95_33_MONOMER, MetaCyc_GH95_508_MONOMER, MetaCyc_GH95_1624_MONOMER, MetaCyc_GH95_1644_MONOMER, MetaCyc_GH95_1804_MONOMER